One subsystem of 210007.7 (emmamglass/PATHGENN), a genome-scale metabolic model of Streptococcus mutans UA159: 17 reactions and 12 genes.
The model file names no subsystems; reactions are grouped by the subsystem or pathway that their identifiers have in BiGG, VMH, KEGG or MetaCyc, so a group may be only a fragment of its pathway.
Identifiers like smu:SMU_1273 are KEGG genes, often of other species, which seem to stand in for this genome's matching genes.

reaction | equation | compartment | EC | gene rule | PMID
Tyrosine Transaminase | 2-Oxoglutarate + L-Tyrosine ⇌ p-hydroxyphenylpyruvate + L-Glutamate | cytosol | 2.6.1.1, 2.6.1.5, 2.6.1.57 | smu:SMU_1273 or nbv:T478_0471 or mdv:C5Q96_00430 | -
RXN-2562 | delta-Tocopherol + S-Adenosyl-L-methionine → beta-Tocopherol + S-Adenosyl-homocysteine + H+ | cytosol | 2.1.1.95 | enn:FRE64_10070 | -
R05614 | 2-Octaprenyl-3-methyl-5-hydroxy-6-methoxy-1,4-benzoquinone + S-Adenosyl-L-methionine ⇌ Ubiquinone-8 + S-Adenosyl-homocysteine + 3 H+ | cytosol | 2.1.1.64 | fpp:FPB0191_01593 | -
S-Adenosyl-L-Methionine:3-(All-Trans-Octaprenyl)Benzene-1,2-Diol 2-O-Methyltransferase | 2-Octaprenyl-6-hydroxyphenol + S-Adenosyl-L-methionine ⇌ 2-Octaprenyl-6-methoxyphenol + S-Adenosyl-homocysteine + H+ | cytosol | 2.1.1.222 | fpp:FPB0191_01593 | -
S-Adenosyl-L-Methionine:3-Polyprenylcatechol 1-O-Methyltransferase; | 3-Polyprenylcatechol + S-Adenosyl-L-methionine ⇌ 2-Polyprenyl-6-methoxyphenol + S-Adenosyl-homocysteine + H+ | cytosol | 2.1.1.-, 2.1.1.222 | fpp:FPB0191_01593 | -
R08781 | 2-Polyprenyl-3-methyl-5-hydroxy-6-methoxy-1,4-benzoquinone + S-Adenosyl-L-methionine ⇌ S-Adenosyl-homocysteine + Q | cytosol | 2.1.1.114, 2.1.1.64 | fpp:FPB0191_01593 | -
R08774 | 2-Polyprenyl-6-methoxy-1,4-benzoquinone + S-Adenosyl-L-methionine ⇌ 2-Polyprenyl-3-methyl-6-methoxy-1,4-benzoquinone + S-Adenosyl-homocysteine + H+ | cytosol | 2.1.1.201 | nth:Nther_0743 | -
S-Adenosyl-L-Methione:Demethylmenaquinone Methyltransferase | 2dmmq7 + S-Adenosyl-L-methionine ⇌ S-Adenosyl-homocysteine + H+ + mql7 | cytosol | 2.1.1.163 | nth:Nther_0743 | -
S-adenosyl-L-methione:demethylmenaquinol methyltransferase | Demethylmenaquinol + S-Adenosyl-L-methionine ⇌ S-Adenosyl-homocysteine + H+ + Menaquinol | cytosol | 2.1.1.163 | nth:Nther_0743 | -
Nadh:Menaquinone Oxidoreductase | mql7 + NADH + H+ ⇌ Menaquinol + NAD | cytosol | 1.6.5.2 | mii:BTJ40_11310 or smu:SMU_1420 or smua:SMUFR_0690 | -
S-adenosyl-L-methionine:gamma-tocopherol 5-O-methyltransferase | gamma-Tocopherol + S-Adenosyl-L-methionine → Vitamin E + S-Adenosyl-homocysteine + H+ | cytosol | 2.1.1.95 | enn:FRE64_10070 | -
4-Hydroxybenzoyl-CoA hydrolase | 4-Hydroxybenzoyl-CoA + H2O → 4-Hydroxybenzoate + CoA + H+ | cytosol | 3.1.2.23 | bag:Bcoa_1582 | -
rxn03397_c | 2-Octaprenyl-6-methoxy-1,4-benzoquinone + S-Adenosyl-L-methionine → 2-Octaprenyl-3-methyl-6-methoxy-1,4-benzoquinone + S-Adenosyl-homocysteine + H+ | cytosol | 2.1.1.201 | nth:Nther_0743 | -
rxn04674 | Demethylphylloquinone + S-Adenosyl-L-methionine → S-Adenosyl-homocysteine + H+ + Vitamin K1 | cytosol | 2.1.1.163 | nth:Nther_0743 | -
Nadh:Phylloquinone Oxidoreductase | Vitamin K1 + AH2 ⇌ A + Phytonadiol | cytosol | 1.6.5.2 | mii:BTJ40_11310 or smu:SMU_1420 or smua:SMUFR_0690 | -
5-Enolpyruvoyl-6-Hydroxy-2-Succinylcyclohex-3-Ene-1-Carboxylate Pyruvate-Lyase [(1R,6R)-6-Hydroxy-2-Succinylcyclohexa-2,4-Diene-1-Carboxylate-Forming] | 2-Succinyl-5-enolpyruvyl-6-hydroxy-3-cyclohexene-1-carboxylate → SHCHC + Pyruvate | cytosol | 4.2.99.20 | vsh:BSZ05_11090 | -
R07501 | 2-Methyl-6-phytylquinol + S-Adenosyl-L-methionine → 2,3-Dimethyl-5-phytylquinol + S-Adenosyl-homocysteine + H+ | cytosol | 2.1.1.-, 2.1.1.295 | ral:Rumal_0207 | -

Subsystem: Ubiquinone and other terpenoid-quinone biosynthesis